Folate Metabolism in Saccharomyces cerevisiae S288C
Subsystem of iMM904 (bheavner/yeast_models), a genome-scale metabolic model of Saccharomyces cerevisiae S288C. It holds 26 reactions and 21 genes.

- chorismate + L Glutamine => 4 amino 4 deoxychorismate + L Glutamate in the cytosol. 4 amino 4 deoxychorismate synthase (EC 2.6.1.85), encoded by ABZ1 [YNR033W].
- 4 amino 4 deoxychorismate => 4 Aminobenzoate + H + Pyruvate in the cytosol. 4 aminobenzoate synthase (EC 4.1.3.38), encoded by ABZ2 [YMR289W].
- ATP + Dihydropteroate + L Glutamate => ADP + 7 8 Dihydrofolate + H + Phosphate in the cytosol. dihydrofolate synthase (EC 6.3.2.12), no gene assigned.
- 7 8 Dihydrofolate + H + Nicotinamide adenine dinucleotide phosphate reduced => NADP+ + 5 6 7 8 Tetrahydrofolate in the cytosol. dihydrofolate reductase irreversible (EC 1.5.1.3), encoded by DFR1 [YOR236W].
- ATP + Formate + 5 6 7 8 Tetrahydrofolate => 10 Formyltetrahydrofolate + ADP + Phosphate in the cytosol. formate tetrahydrofolate ligase (EC 6.3.4.3), encoded by ADE3 [YGR204W].
- H2O + 5 10 Methenyltetrahydrofolate <=> 10 Formyltetrahydrofolate + H in the cytosol. methenyltetrahydrofolate cyclohydrolase (EC 3.5.4.9), encoded by ADE3 [YGR204W].
- ATP + L Glutamate + 5 6 7 8 Tetrahydrofolate <=> ADP + H + Phosphate + Tetrahydrofolyl Glu 2 in the cytosol. TetrahydrofolateL glutamate gamma ligase ADP forming (EC 6.3.2.17), encoded by RMA1 [YKL132C] or MET7 [YOR241W] or FOL3 [YMR113W].
- 7 8 Dihydrofolate + H + Nicotinamide adenine dinucleotide phosphate reduced => NADP+ + 5 6 7 8 Tetrahydrofolate in the mitochondria. dihydrofolate reductase mitochondrial (EC 1.5.1.3), encoded by DFR1 [YOR236W].
- ATP + Formate + 5 6 7 8 Tetrahydrofolate => 10 Formyltetrahydrofolate + ADP + Phosphate in the mitochondria. formate tetrahydrofolate ligase mitochondrial irreversible (EC 6.3.4.3), encoded by MIS1 [YBR084W].
- H2O + 5 10 Methenyltetrahydrofolate <=> 10 Formyltetrahydrofolate + H in the mitochondria. methenyltetrahydrifikate cyclohydrolase mitochondrial (EC 3.5.4.9), encoded by MIS1 [YBR084W].
- Dihydroneopterin => 2 Amino 4 hydroxy 6 hydroxymethyl 7 8 dihydropteridine + Glycolaldehyde + H in the mitochondria. dihydroneopterin aldolase (EC 4.1.2.25), encoded by FOL1 [YNL256W].
- 2 Amino 4 hydroxy 6 hydroxymethyl 7 8 dihydropteridine + 4 Aminobenzoate => Dihydropteroate + H2O in the mitochondria. dihydropteroate synthase mitochondrial (EC 2.5.1.15), encoded by FOL1 [YNL256W].
- 2 Amino 4 hydroxy 6 hydroxymethyl 7 8 dihydropteridine + ATP => 2 Amino 4 hydroxy 6 hydroxymethyl 7 8 dihydropteridine diphosphate + AMP + H in the mitochondria. 2 amino 4 hydroxy 6 hydroxymethyldihydropteridine diphosphokinase mitochondrial (EC 2.7.6.3), encoded by FOL1 [YNL256W].
- 2 Amino 4 hydroxy 6 hydroxymethyl 7 8 dihydropteridine diphosphate + 4 Aminobenzoate => Dihydropteroate + Diphosphate in the mitochondria. dihydropteroate synthase mitochondrial (EC 2.5.1.15), encoded by FOL1 [YNL256W].
- 5 Formyltetrahydrofolate + ATP => ADP + 5 10 Methenyltetrahydrofolate + Phosphate in the cytosol. 5 formethyltetrahydrofolate cyclo ligase (EC 6.3.3.2), encoded by FAU1 [YER183C].
- 5 10 Methylenetetrahydrofolate + NADP+ <=> 5 10 Methenyltetrahydrofolate + Nicotinamide adenine dinucleotide phosphate reduced in the cytosol. methylenetetrahydrofolate dehydrogenase NADP (EC 1.5.1.5), encoded by ADE3 [YGR204W].
- 5 Formyltetrahydrofolate + ATP + H2O => 10 Formyltetrahydrofolate + ADP + H + Phosphate in the cytosol. 5 Formyltetrahydrofolate10 Formyltetrahydrofolate isomerase, no gene assigned.
- GTP + H2O => 2 Amino 4 hydroxy 6 erythro 1 2 3 trihydroxypropyl dihydropteridine triphosphate + Formate + H in the cytosol. GTP cyclohydrolase I (EC 3.5.4.16), encoded by FOL2 [YGR267C].
- 2 Amino 4 hydroxy 6 erythro 1 2 3 trihydroxypropyl dihydropteridine triphosphate + 3 H2O => Dihydroneopterin + 2 H + 3 Phosphate in the cytosol. alkaline phosphatase Dihydroneopterin (EC 3.1.3.1), encoded by PHO8 [YDR481C].
- 2 Amino 4 hydroxy 6 erythro 1 2 3 trihydroxypropyl dihydropteridine triphosphate + H2O => Dihydroneopterin monophosphate + H + Diphosphate in the cytosol. Dihydroneopterin triphosphate pyrophosphatase (EC 3.6.1.67), no gene assigned.
- Dihydroneopterin monophosphate + H2O => Dihydroneopterin + Phosphate in the cytosol. Dihydroneopterin monophosphate dephosphorylase (EC 3.6.1, 3.6.1.-), encoded by GET3 [YDL100C].
- 5 10 Methylenetetrahydrofolate + NAD+ => 5 10 Methenyltetrahydrofolate + Nicotinamide adenine dinucleotide reduced in the cytosol. methylenetetrahydrofolate dehydrogenase NAD (EC 1.5.1.5), encoded by MTD1 [YKR080W].
- 5 10 Methylenetetrahydrofolate + NADP+ <=> 5 10 Methenyltetrahydrofolate + Nicotinamide adenine dinucleotide phosphate reduced in the mitochondria. methylenetetrahydrofolate dehydrogenase NADP mitochondrial (EC 1.5.1.5), encoded by MIS1 [YBR084W].
- H2O + 5 10 Methenyltetrahydrofolate => 5 Formyltetrahydrofolate + H in the mitochondria. tetrahydrofolate aminomethyltransferase mitochondrial (EC 2.1.2.10), encoded by GCV1 [YDR019C] and GCV2 [YMR189W] and GCV3 [YAL044C] and (PDB1 [YBR221C] and PDA1 [YER178W]).
- 5 Formyltetrahydrofolate + ATP => ADP + 5 10 Methenyltetrahydrofolate + Phosphate in the mitochondria. 5 formethyltetrahydrofolate cyclo ligase mitochondrial (EC 6.3.3.2), no gene assigned.
- 2 H + 5 10 Methylenetetrahydrofolate + Nicotinamide adenine dinucleotide phosphate reduced => 5 Methyltetrahydrofolate + NADP+ in the cytosol. 5 10 methylenetetrahydrofolatereductase NADPH (EC 1.5.1.20), encoded by MET12 [YPL023C] or MET13 [YGL125W].